One subsystem of Lactobacillus pentosus strain FL0421 (Tjmoutinho/Lactobacillus), a genome-scale metabolic model of Lactiplantibacillus pentosus: 16 reactions and 14 genes.
The model file names no subsystems; reactions are grouped by the subsystem or pathway that their identifiers have in BiGG, VMH, KEGG or MetaCyc, so a group may be only a fragment of its pathway.

1. ATP:shikimate 3-phosphotransferase, EC 2.7.1.71
   ATP + Shikimate <-> ADP + H+ + 3-phosphoshikimate  (cytosol)
   Genes: 1589_._8_._peg_._1256

2. Phosphoenolpyruvate:3-phosphoshikimate 5-O-(1-carboxyvinyl)-transferase, EC 2.5.1.19
   Phosphoenolpyruvate + 3-phosphoshikimate -> Phosphate + 5-O--1-Carboxyvinyl-3-phosphoshikimate  (cytosol)

3. 5-O-(1-Carboxyvinyl)-3-phosphoshikimate phosphate-lyase (chorismate-forming), EC 4.2.3.5
   5-O--1-Carboxyvinyl-3-phosphoshikimate -> Phosphate + Chorismate  (cytosol)
   Genes: 1589_._8_._peg_._1252

4. Chorismate pyruvate-lyase (amino-accepting), EC 4.1.3.27
   L-Glutamine + Chorismate -> Pyruvate + L-Glutamate + H+ + Anthranilate  (cytosol)
   Genes: 1589_._8_._peg_._1592

5. N-(5-Phospho-D-ribosyl)anthranilate:pyrophosphate phosphoribosyl-transferase, EC 2.4.2.18
   Anthranilate + PRPP -> PPi + H+ + N-5-phosphoribosyl-anthranilate  (cytosol)
   Genes: 1589_._8_._peg_._1590

6. N-(5-Phospho-beta-D-ribosyl)anthranilate ketol-isomerase, EC 5.3.1.24
   N-5-phosphoribosyl-anthranilate <-> 1-(2-carboxyphenylamino)-1-deoxyribulose 5-phosphate  (cytosol)
   Genes: 1589_._8_._peg_._1588

7. 1-(2-Carboxyphenylamino)-1-deoxy-D-ribulose-5-phosphate carboxy-lyase(cyclizing), EC 4.1.1.48
   H+ + 1-(2-carboxyphenylamino)-1-deoxyribulose 5-phosphate -> H2O + CO2 + Indoleglycerol phosphate  (cytosol)
   Genes: 1589_._8_._peg_._1589

8. (1S,2R)-1-C-(indol-3-yl)glycerol 3-phosphate D-glyceraldehyde-3-phosphate-lyase, EC 4.1.2.8, 4.2.1.20
   Indoleglycerol phosphate <-> Glyceraldehyde3-phosphate + indol  (cytosol)
   Genes: 1589_._8_._peg_._1586 and 1589_._8_._peg_._1587

9. L-serine hydro-lyase (adding indole; L-tryptophan-forming), EC 4.2.1.122, 4.2.1.20
   L-Serine + indol -> H2O + L-Tryptophan  (cytosol)
   Genes: 1589_._8_._peg_._1586 and 1589_._8_._peg_._1587

10. chorismate pyruvate-lyase (amino-accepting; anthranilate-forming), EC 4.1.3.27
   NH3 + Chorismate -> H2O + Pyruvate + H+ + Anthranilate  (cytosol)
   Genes: 1589_._8_._peg_._1592

11. Prephenate:NAD+ oxidoreductase(decarboxylating), EC 1.3.1.12
   NAD + Prephenate -> NADH + CO2 + p-hydroxyphenylpyruvate  (cytosol)
   Genes: 1589_._8_._peg_._1255

12. Prephenate:NADP+ oxidoreductase(decarboxylating), EC 1.3.1.13
   NADP + Prephenate -> NADPH + CO2 + p-hydroxyphenylpyruvate  (cytosol)
   Genes: 1589_._8_._peg_._1255

13. Shikimate:NADP+ 3-oxidoreductase, EC 1.1.1.25, 1.1.1.282
   NADP + Shikimate <-> NADPH + H+ + 3-Dehydroshikimate  (cytosol)
   Genes: 1589_._8_._peg_._1854 or 1589_._8_._peg_._754

14. Phosphoenolpyruvate:D-erythrose-4-phosphate C-(1-carboxyvinyl)transferase (phosphate hydrolysing, 2-carboxy-2-oxoethyl-forming), EC 2.5.1.54, 4.1.2.15
   H2O + Phosphoenolpyruvate + D-Erythrose4-phosphate -> Phosphate + DAHP  (cytosol)
   Genes: 1589_._8_._peg_._1853

15. 2-Dehydro-3-deoxy-D-arabino-heptonate 7-phosphate phosphate-lyase (cyclyzing), EC 4.2.3.4
   DAHP -> Phosphate + 5-Dehydroquinate  (cytosol)
   Genes: 1589_._8_._peg_._1852

16. 3-Dehydroquinate hydro-lyase, EC 4.2.1.10
   5-Dehydroquinate -> H2O + 3-Dehydroshikimate  (cytosol)
   Genes: 1589_._8_._peg_._756

Subsystem: Phenylalanine, tyrosine and tryptophan biosynthesis